A KEGG organism pathway
Organism: Streptomyces sp. CA-256286 (Prokaryotes > Bacteria > Actinomycetota > Streptomyces)
Genes are placed on KEGG's reference pathway by orthology. The organism may not use every step.
Only part of this genome's gene assignments is listed here.

Reaction sequence 1 (genes listed for only part of it):
1. L-Valine <=> 3-Methyl-2-oxobutanoic acid. L-Valine + 2-Oxoglutarate <=> 3-Methyl-2-oxobutanoic acid + L-Glutamate (R01214, EC 2.6.1.42). Catalysed by branched-chain amino acid aminotransferase: JHY03_09720.
2. 3-Methyl-2-oxobutanoic acid => 2-Dehydropantoate. 5,10-Methylenetetrahydrofolate + 3-Methyl-2-oxobutanoic acid + H2O <=> Tetrahydrofolate + 2-Dehydropantoate (R01226, EC 2.1.2.11). Catalysed by 3-methyl-2-oxobutanoate hydroxymethyltransferase: panB (JHY03_17560).
3. 2-Dehydropantoate <=> (R)-Pantoate. Reaction R02472.
4. New starting compound: L-Aspartate => beta-Alanine. L-Aspartate <=> beta-Alanine + CO2 (R00489, EC 4.1.1.11). Catalysed by aspartate 1-decarboxylase: JHY03_63530.
5. (R)-Pantoate + beta-Alanine => Pantothenate. Reaction R02473.

Further reactions:
3-Aminopropanal => beta-Alanine. 3-Aminopropanal + NAD+ + H2O <=> beta-Alanine + NADH + H+ (R00904, EC 1.2.1.3). Catalysed by aldehyde dehydrogenase (NAD+): JHY03_11550, JHY03_30260.
CoA + Apo-[acyl-carrier protein] => Acyl-carrier protein + Adenosine 3',5'-bisphosphate. CoA + Apo-[acyl-carrier protein] <=> Adenosine 3',5'-bisphosphate + Acyl-carrier protein (R01625, EC 2.7.8.7, 2.7.8.-). Catalysed by holo-[acyl-carrier protein] synthase: acpS_1 (JHY03_00440), acpS_2 (JHY03_30540), JHY03_43610; enterobactin synthetase component D / holo-[acyl-carrier protein] synthase: JHY03_07170; 4'-phosphopantetheinyl transferase: JHY03_18290.
Pyruvate => (S)-2-Acetolactate. (S)-2-Acetolactate + CO2 <=> 2 Pyruvate (R00226, EC 2.2.1.6). Catalysed by acetolactate synthase I/III small subunit: JHY03_51660.
5,6-Dihydrouracil => 3-Ureidopropionate. 5,6-Dihydrouracil + H2O <=> 3-Ureidopropionate (R02269, EC 3.5.2.2). Catalysed by dihydropyrimidinase: hydA (JHY03_59260).

This pathway is Pantothenate and CoA biosynthesis - Streptomyces sp. CA-256286.
KEGG pathway stcz00770
Class: Metabolism > Metabolism of cofactors and vitamins

Modules complete in this genome:
Valine/isoleucine biosynthesis, pyruvate => valine / 2-oxobutanoate => isoleucine (M00019)
